Citrus_sinensis_SEED_model (dengxiao01/model_contorl): Pantothenate and CoA biosynthesis
Organism: Citrus sinensis
9 reactions and 6 genes.
The model file names no subsystems; reactions are grouped by the subsystem or pathway that their identifiers have in BiGG, VMH, KEGG or MetaCyc, so a group may be only a fragment of its pathway.

reaction | equation | compartment | EC | gene rule | PMID
ATP:dephospho-CoA 3'-phosphotransferase | ATP + Dephospho-CoA -> ADP + CoA + H+ | peroxisome_0 | 2.7.1.24 | orange1.1g026952m | -
5 10 Methylenetetrahydrofolate 3 methyl 2 oxobutanoate hydroxymethyltransferase | H2O + 3-Methyl-2-oxobutanoate + 5-10-Methylenetetrahydrofolate <-> Tetrahydrofolate + 2-Dehydropantoate | cytosol_0 | 2.1.2.11 | orange1.1g016682m | -
Pantoate NADP plus 2 oxidoreductase | NADP + Pantoate <-> NADPH + H+ + 2-Dehydropantoate | cytosol_0 | 1.1.1.169 | unknown gene | -
5 10 Methylenetetrahydrofolate 3 methyl 2 oxobutanoate hydroxymethyltransferase m0 | H2O + 3-Methyl-2-oxobutanoate + 5-10-Methylenetetrahydrofolate <-> Tetrahydrofolate + 2-Dehydropantoate | mitochondria_0 | 2.1.2.11 | orange1.1g016682m | -
ATP:pantothenate 4'-phosphotransferase | ATP + PAN -> ADP + H+ + 4-phosphopantothenate | cytosol_0 | 2.7.1.33 | orange1.1g042742m | -
4 Phosphopantothenate L cysteine ligase | CTP + L-Cysteine + 4-phosphopantothenate -> PPi + CMP + 2 H+ + (R)-4'-Phosphopantothenoyl-L-cysteine | cytosol_0 | 6.3.2.5 | orange1.1g021381m | -
N-[(R)-4'-Phosphopantothenoyl]-L-cysteine carboxy-lyase | H+ + (R)-4'-Phosphopantothenoyl-L-cysteine -> CO2 + Phosphopantetheine | cytosol_0 | 4.1.1.36 | orange1.1g028187m | -
ATP:pantetheine-4'-phosphate adenylyltransferase | ATP + Phosphopantetheine <-> PPi + Dephospho-CoA | cytosol_0 | 2.7.7.3 | orange1.1g030486m | -
ATP:dephospho-CoA 3'-phosphotransferase | ATP + Dephospho-CoA -> ADP + CoA + H+ | cytosol_0 | 2.7.1.24 | orange1.1g026952m | -

Genes: orange1.1g026952m, orange1.1g016682m, orange1.1g030486m, orange1.1g028187m, orange1.1g021381m, orange1.1g042742m